One subsystem of 89152.0 (lanl/friendlyNets), a genome-scale metabolic model of Peptacetobacter hiranonis: 46 reactions and 30 genes.
The model file names no subsystems; reactions are grouped by the subsystem or pathway that their identifiers have in BiGG, VMH, KEGG or MetaCyc, so a group may be only a fragment of its pathway.

1. ATP:CMP phosphotransferase, EC 2.7.4.14, 2.7.4.25
   ATP + CMP + H+ <=> ADP + CDP  (cytosol)
   Genes: WP_148881818.1

2. ATP:CDP phosphotransferase, EC 2.7.4.6
   ATP + CDP => ADP + CTP  (cytosol)

3. 2'-Deoxyuridine 5'-triphosphate:oxydized-thioredoxin 2'-oxidoreductase, EC 1.17.4.2
   trdrd + CTP => trdox + H2O + dCTP  (cytosol)
   Genes: KGNDJEFE_RS11545 or nrdD

4. dCTP:cytidine 5'-phosphotransferase, EC 2.7.1.48
   dCTP + Cytidine <=> CMP + H+ + dCDP  (cytosol)
   Genes: KGNDJEFE_RS10390

5. ATP:dCMP phosphotransferase, EC 2.7.4.14, 2.7.4.25
   dCMP + ATP + H+ <=> dCDP + ADP  (cytosol)
   Genes: WP_148881818.1

6. dCTP:uridine 5'-phosphotransferase, EC 2.7.1.48
   Uridine + dCTP <=> H+ + UMP + dCDP  (cytosol)
   Genes: KGNDJEFE_RS10390

7. dATP:uridine 5'-phosphotransferase, EC 2.7.1.48
   dATP + Uridine <=> dADP + H+ + UMP  (cytosol)
   Genes: KGNDJEFE_RS10390

8. Uridine 5'-monophosphate phosphohydrolase, EC 3.1.3.5
   H2O + UMP => Phosphate + Uridine  (cytosol)
   Genes: KGNDJEFE_RS05640 or KGNDJEFE_RS11355 or KGNDJEFE_RS11050

9. dTTP:uridine 5'-phosphotransferase, EC 2.7.1.48
   Uridine + TTP => H+ + UMP + dTDP  (cytosol)
   Genes: KGNDJEFE_RS10390

10. dGTP:uridine 5'-phosphotransferase, EC 2.7.1.48
   dGTP + Uridine <=> H+ + UMP + dGDP  (cytosol)
   Genes: KGNDJEFE_RS10390

11. ATP:UMP phosphotransferase, EC 2.7.4.14, 2.7.4.22, 2.7.4.4
   ATP + H+ + UMP <=> ADP + UDP  (cytosol)
   Genes: pyrH

12. dUTP:uridine 5'-phosphotransferase, EC 2.7.1.48
   Uridine + dUTP <=> H+ + UMP + dUDP  (cytosol)
   Genes: KGNDJEFE_RS10390

13. dUTP:cytidine 5'-phosphotransferase, EC 2.7.1.48
   dUTP + Cytidine <=> dUDP + CMP + H+  (cytosol)
   Genes: KGNDJEFE_RS10390

14. ATP:dUMP phosphotransferase, EC 2.7.4.4, 2.7.4.9
   ATP + H+ + dUMP <=> ADP + dUDP  (cytosol)
   Genes: KGNDJEFE_RS11515

15. dGTP:cytidine 5'-phosphotransferase, EC 2.7.1.48
   dGTP + Cytidine <=> CMP + H+ + dGDP  (cytosol)
   Genes: KGNDJEFE_RS10390

16. ATP:dTMP phosphotransferase, EC 2.7.4.12, 2.7.4.13, 2.7.4.9
   ATP + H+ + dTMP <=> ADP + dTDP  (cytosol)
   Genes: KGNDJEFE_RS11515

17. UTP:uridine 5'-phosphotransferase, EC 2.7.1.48
   UTP + Uridine => UDP + H+ + UMP  (cytosol)
   Genes: KGNDJEFE_RS10390

18. Uridine:phosphate alpha-D-ribosyltransferase, EC 2.4.2.2, 2.4.2.3
   Phosphate + Uridine <=> Uracil + Ribose 1-phosphate  (cytosol)
   Genes: udp

19. UMP:diphosphate phospho-alpha-D-ribosyltransferase, EC 2.4.2.9
   Uracil + PRPP => PPi + H+ + UMP  (cytosol)
   Genes: pyrR and upp

20. deoxyuridine:orthophosphate 2-deoxy-D-ribosyltransferase, EC 2.4.2.1, 2.4.2.23, 2.4.2.3
   Phosphate + Deoxyuridine <=> Uracil + deoxyribose-1-phosphate  (cytosol)
   Genes: KGNDJEFE_RS08355

21. dATP:cytidine 5'-phosphotransferase, EC 2.7.1.48
   dATP + Cytidine <=> CMP + H+ + dADP  (cytosol)
   Genes: KGNDJEFE_RS10390

22. NADPH:oxidized-thioredoxin oxidoreductase, EC 1.6.4.5, 1.8.1.9
   NADPH + H+ + trdox <=> NADP + trdrd  (cytosol)
   Genes: trxB or KGNDJEFE_RS08585

23. 2'-Deoxyuridine 5'-triphosphate:oxydized-thioredoxin 2'-oxidoreductase, EC 1.17.4.2
   UTP + trdrd => H2O + dUTP + trdox  (cytosol)
   Genes: KGNDJEFE_RS11545 or nrdD

24. dUTP nucleotidohydrolase, EC 3.6.1.19, 3.6.1.23
   H2O + dUTP => PPi + 2 H+ + dUMP  (cytosol)
   Genes: dut

25. 2'-Deoxyuridine 5'-monophosphate phosphohydrolase, EC 3.1.3.5
   H2O + dUMP => Phosphate + Deoxyuridine  (cytosol)
   Genes: KGNDJEFE_RS05640 or KGNDJEFE_RS11355 or KGNDJEFE_RS11050

26. CTP diphosphohydrolase (diphosphate-forming), EC 3.6.1.-, 3.6.1.65, 3.6.1.8
   H2O + CTP => PPi + CMP + 2 H+  (cytosol)
   Genes: mazG

27. (S)-Dihydroorotate amidohydrolase, EC 3.5.2.3
   S-Dihydroorotate + H2O <=> N-Carbamoyl-L-aspartate + H+  (cytosol)
   Genes: KGNDJEFE_RS06660

28. 2',3'-Cyclic CMP 3'-nucleotidohydrolase, EC 3.1.4.16
   2',3'-Cyclic CMP + H2O => 3'-CMP + H+  (cytosol)
   Genes: KGNDJEFE_RS05405

29. Cytidine-5'-monophosphate phosphohydrolase, EC 3.1.3.5, 3.1.3.91
   H2O + CMP => Phosphate + Cytidine  (cytosol)
   Genes: KGNDJEFE_RS11050 or KGNDJEFE_RS05640 or KGNDJEFE_RS11355

30. dTTP:cytidine 5'-phosphotransferase, EC 2.7.1.48
   TTP + Cytidine => CMP + H+ + dTDP  (cytosol)
   Genes: KGNDJEFE_RS10390

31. Cytidine aminohydrolase, EC 3.5.4.5
   H2O + H+ + Cytidine => NH3 + Uridine  (cytosol)
   Genes: cdd

32. 2',3'-Cyclic UMP 3'-nucleotidohydrolase, EC 3.1.4.16
   2',3'-Cyclic UMP + H2O => 3'-UMP + H+  (cytosol)
   Genes: KGNDJEFE_RS05405

33. Thymidylate 5'-phosphohydrolase, EC 3.1.3.35, 3.1.3.5
   dTMP + H2O => Thymidine + Phosphate  (cytosol)
   Genes: KGNDJEFE_RS05640 or KGNDJEFE_RS11355 or KGNDJEFE_RS11050

34. P1,P4-bis(5'-uridyl)-tetraphosphate uridylohydrolase, EC 3.6.1.17
   UppppU + H2O => UTP + H+ + UMP  (cytosol)
   Genes: KGNDJEFE_RS09070

35. Uridine triphosphate pyrophosphohydrolase, EC 3.6.1.19, 3.6.1.8
   H2O + UTP => PPi + 2 H+ + UMP  (cytosol)
   Genes: mazG

36. UTP:ammonia ligase(ADP-forming), EC 6.3.4.2
   ATP + NH3 + UTP => ADP + Phosphate + CTP + 2 H+  (cytosol)

37. hydrogen-carbonate:L-glutamine amido-ligase (ADP-forming, carbamate-phosphorylating), EC 6.3.5.5
   H2O + 2 ATP + L-Glutamine + H2CO3 => 2 ADP + Phosphate + L-Glutamate + 2 H+ + Carbamoylphosphate  (cytosol)
   Genes: (carB or carB) and (KGNDJEFE_RS10765 or carA)

38. Carbamoyl-phosphate:L-aspartate carbamoyltransferase, EC 2.1.3.2
   Carbamoylphosphate + L-Aspartate => Phosphate + H+ + N-Carbamoyl-L-aspartate  (cytosol)
   Genes: pyrB

39. (S)-dihydroorotate:NAD+ oxidoreductase, EC 1.3.1.14, 1.3.3.2
   NAD + S-Dihydroorotate <=> NADH + H+ + Orotate  (cytosol)
   Genes: KGNDJEFE_RS01850 or KGNDJEFE_RS01855

40. Orotidine-5'-phosphate:diphosphate phospho-alpha-D-ribosyl-transferase, EC 2.4.2.10
   Orotate + PRPP => PPi + H+ + Orotidylic acid  (cytosol)
   Genes: pyrE

41. orotidine-5'-phosphate carboxy-lyase (UMP-forming), EC 4.1.1.23
   Orotidylic acid + H+ => CO2 + UMP  (cytosol)
   Genes: pyrF

42. ATP:UDP phosphotransferase, EC 2.7.4.6
   ATP + UDP => ADP + UTP  (cytosol)

43. 2'-Deoxycytidine 5'-monophosphate phosphohydrolase, EC 3.1.3.-, 3.1.3.5
   H2O + dCMP => Deoxycytidine + Phosphate  (cytosol)
   Genes: KGNDJEFE_RS11050 or KGNDJEFE_RS05640 or KGNDJEFE_RS11355

44. Deoxycytidine aminohydrolase, EC 3.5.4.14, 3.5.4.5
   H2O + H+ + Deoxycytidine => Deoxyuridine + NH3  (cytosol)
   Genes: cdd

45. ATP:deoxycitidine 5'-phosphotransferase, EC 2.7.1.145, 2.7.1.74
   ATP + Deoxycytidine => ADP + H+ + dCMP  (cytosol)

46. dCMP aminohydrolase, EC 3.5.4.12
   H2O + H+ + dCMP => dUMP + NH3  (cytosol)
   Genes: KGNDJEFE_RS11305

Genes: WP_148881818.1, KGNDJEFE_RS10390, KGNDJEFE_RS11050, KGNDJEFE_RS05640, KGNDJEFE_RS11355, KGNDJEFE_RS11545, nrdD, pyrF, KGNDJEFE_RS11305, pyrE, KGNDJEFE_RS06660, KGNDJEFE_RS05405, mazG, pyrR, upp, pyrB, KGNDJEFE_RS09070, carB, KGNDJEFE_RS10765, carA, udp, KGNDJEFE_RS01850, KGNDJEFE_RS01855, KGNDJEFE_RS11515, cdd, pyrH, KGNDJEFE_RS08355, dut, trxB, KGNDJEFE_RS08585

Subsystem: Pyrimidine metabolism